Purine metabolism in an organism or community that the file does not name
Subsystem of SRR9220613.asm1 (Gibbons-Lab/2021_microbiome_course_data), a genome-scale metabolic model of an organism or community that the file does not name. It holds 11 reactions and 9 genes.
The model file names no subsystems; reactions are grouped by the subsystem or pathway that their identifiers have in BiGG, VMH, KEGG or MetaCyc, so a group may be only a fragment of its pathway.

1. DGTP:pyruvate 2-O-phosphotransferase, cytosol, EC 2.7.1.40
   DGDP + H+ + Phosphoenolpyruvate → DGTP + Pyruvate  (cytosol)
   Genes: k141_18_414 or k141_39_103
   Rhea 30791, 30792; KEGG R01858; MetaNetX MNXR95613

2. ANTDR
   ATP + Reduced FMN → DATP + FMN C17H19N4O9P + H2O  (cytosol)
   Genes: k141_30_283

3. ATAH_1
   Allantoate + H2O ⇌ (-)-Ureidoglycolate + Urea  (cytosol)
   Genes: k141_30_363

4. Deoxyguanosine kinase, EC 2.7.1.113, 2.7.1.145, 2.7.1.74
   ATP + Deoxyguanosine → ADP + DGMP + H+  (cytosol)
   Genes: k141_36_286
   Rhea 19201, 19202; KEGG R01967; MetaNetX MNXR97323

5. GDPDPKE
   ATP + GTP + 6 H+ → AMP + PppGpp  (cytosol)
   Genes: k141_36_288

6. GDTPR
   H2O + PppGpp → 8 H+ + Phosphate + Guanosine 3',5'-bis(diphosphate)  (cytosol)
   Genes: k141_21_82

7. PPGPPDPE
   H2O + PppGpp → GTP + 7 H+ + Diphosphate  (cytosol)
   Genes: k141_36_288

8. Ribosylpyrimidine nucleosidase, EC 3.2.2.1, 3.2.2.8
   Guanosine + H2O → Guanine + D-Ribose  (cytosol)
   Genes: k141_16_388
   Rhea 30771, 30772; KEGG R01677; MetaNetX MNXR100392

9. Nucleoside diphosphate kinase  ATPIDP, EC 2.7.4.6
   ATP + IDP ⇌ ADP + ITP  (cytosol)
   Genes: k141_21_66
   Rhea 30347, 30348; KEGG R00722; MetaNetX MNXR101941

10. RNTR2_2
   Reduced FMN + GTP → DGTP + FMN C17H19N4O9P + H2O  (cytosol)
   Genes: k141_30_283

11. DATP:pyruvate O2-phosphotransferase Purine metabolism EC:2.7.1.40
   DADP + H+ + Phosphoenolpyruvate → DATP + Pyruvate  (cytosol)
   Genes: k141_39_103
   Rhea 30727, 30728; KEGG R01138; MetaNetX MNXR97145

Genes: k141_18_414, k141_39_103, k141_30_283, k141_30_363, k141_36_286, k141_36_288, k141_21_82, k141_16_388, k141_21_66